Ubiquinone and other terpenoid-quinone biosynthesis - Escherichia coli O157:H7 TW14359 (EHEC)
KEGG pathway etw00130
Organism: Escherichia coli O157:H7 TW14359 (EHEC) (Prokaryotes > Bacteria > Enterobacteria > Escherichia)
Projected from a reference pathway through KEGG orthologs, so not all of it need apply to this organism.
Class: Metabolism > Metabolism of cofactors and vitamins

Ubiquinone (UQ), also called coenzyme Q, and plastoquinone (PQ) are electron carriers in oxidative phosphorylation and photosynthesis, respectively. The quinoid nucleus of ubiquinone is derived from the shikimate pathway; 4-hydroxybenzoate is directly formed from chorismate in bacteria, while it can be formed from either chorismate or tyrosine in yeast. The following biosynthesis of terpenoid moiety involves reactions of prenylation, decarboxylation, and three hydroxylations alternating with three methylations. The order of these reactions are somewhat different between bacteria and yeast. Phylloquinone (vitamin K1), menaquinone (vitamin K2), and tocopherol (vitamin E) are fat-soluble vitamins. Phylloquinone is a compound present in all photosynthetic plants serving as a cofactor for photosystem I-mediated electron transport. Menaquinone is an obligatory component of the electron-transfer pathway in bacteria.

[Menaquinone biosynthesis, chorismate (+ polyprenyl-PP) => menaquinol (module M00116, complete in this genome)]
1) Chorismate <=> Isochorismate (R01717, EC 5.4.4.2). Catalysed by isochorismate synthase: entC (ECSP_0647); menaquinone-specific isochorismate synthase: menF (ECSP_3143).
2) Isochorismate => 2-Succinyl-5-enolpyruvyl-6-hydroxy-3-cyclohexene-1-carboxylate. Isochorismate + 2-Oxoglutarate <=> 2-Succinyl-5-enolpyruvyl-6-hydroxy-3-cyclohexene-1-carboxylate + CO2 (R08165, EC 2.2.1.9). Catalysed by 2-succinyl-5-enolpyruvyl-6-hydroxy-3-cyclohexene-1-carboxylate synthase: menD (ECSP_3142).
3) 2-Succinyl-5-enolpyruvyl-6-hydroxy-3-cyclohexene-1-carboxylate => (1R,6R)-6-Hydroxy-2-succinylcyclohexa-2,4-diene-1-carboxylate. 2-Succinyl-5-enolpyruvyl-6-hydroxy-3-cyclohexene-1-carboxylate <=> (1R,6R)-6-Hydroxy-2-succinylcyclohexa-2,4-diene-1-carboxylate + Pyruvate (R08166, EC 4.2.99.20). Catalysed by 2-succinyl-6-hydroxy-2,4-cyclohexadiene-1-carboxylate synthase: yfbB (ECSP_3141).
4) (1R,6R)-6-Hydroxy-2-succinylcyclohexa-2,4-diene-1-carboxylate => 2-Succinylbenzoate. 2-Succinylbenzoate + H2O <=> (1R,6R)-6-Hydroxy-2-succinylcyclohexa-2,4-diene-1-carboxylate (R04031, EC 4.2.1.113). Catalysed by o-succinylbenzoate synthase: menC (ECSP_3139).
5) 2-Succinylbenzoate => 2-Succinylbenzoyl-CoA. ATP + 2-Succinylbenzoate + CoA <=> AMP + Diphosphate + 2-Succinylbenzoyl-CoA (R04030, EC 6.2.1.26). Catalysed by o-succinylbenzoate---CoA ligase: menE (ECSP_3138).
6) 2-Succinylbenzoyl-CoA <=> 1,4-Dihydroxy-2-naphthoyl-CoA. 2-Succinylbenzoyl-CoA <=> 1,4-Dihydroxy-2-naphthoyl-CoA + H2O (R07263, EC 4.1.3.36). Catalysed by naphthoate synthase: menB (ECSP_3140).
7) 1,4-Dihydroxy-2-naphthoyl-CoA => 1,4-Dihydroxy-2-naphthoate. 1,4-Dihydroxy-2-naphthoyl-CoA + H2O <=> 1,4-Dihydroxy-2-naphthoate + CoA (R07262, EC 3.1.2.28). Catalysed by 1,4-dihydroxy-2-naphthoyl-CoA hydrolase: ydiI (ECSP_2253).
8) 1,4-Dihydroxy-2-naphthoate + all-trans-Polyprenyl diphosphate => Demethylmenaquinol. all-trans-Polyprenyl diphosphate + 1,4-Dihydroxy-2-naphthoate <=> Demethylmenaquinol + Diphosphate + CO2 (R10757, EC 2.5.1.74). Catalysed by 1,4-dihydroxy-2-naphthoate polyprenyltransferase: menA (ECSP_4995).
9) Demethylmenaquinol => Menaquinol. Demethylmenaquinol + S-Adenosyl-L-methionine <=> Menaquinol + S-Adenosyl-L-homocysteine (R09736, EC 2.1.1.163). Catalysed by demethylmenaquinone methyltransferase / 2-methoxy-6-polyprenyl-1,4-benzoquinol methylase: ubiE (ECSP_4888).

[Ubiquinone biosynthesis, prokaryotes, chorismate (+ polyprenyl-PP) => ubiquinol (module M00117, complete in this genome)]
1) Chorismate <=> 4-Hydroxybenzoate. 4-Hydroxybenzoate + Pyruvate <=> Chorismate (R01302, EC 4.1.3.40). Catalysed by chorismate lyase: ubiC (ECSP_5117).
2) 4-Hydroxybenzoate + all-trans-Polyprenyl diphosphate => 4-Hydroxy-3-polyprenylbenzoate. all-trans-Polyprenyl diphosphate + 4-Hydroxybenzoate <=> 4-Hydroxy-3-polyprenylbenzoate + Diphosphate (R05000, EC 2.5.1.39). Catalysed by 4-hydroxybenzoate polyprenyltransferase: ubiA (ECSP_5118).
3) 4-Hydroxy-3-polyprenylbenzoate => 2-Polyprenylphenol. 2-Polyprenylphenol + CO2 <=> 4-Hydroxy-3-polyprenylbenzoate (R04985, EC 4.1.1.98). Catalysed by 4-hydroxy-3-polyprenylbenzoate decarboxylase: ubiD (ECSP_4896); flavin prenyltransferase: ubiX (ECSP_3186), ECSP_3687.
4) 2-Polyprenylphenol => 2-Polyprenyl-6-hydroxyphenol. 2-Polyprenylphenol + NADPH + H+ + Oxygen <=> 2-Polyprenyl-6-hydroxyphenol + NADP+ + H2O (R08768, EC 1.14.13.240). Catalysed by 2-polyprenylphenol 6-hydroxylase: visC (ECSP_3873).
5) 2-Polyprenyl-6-hydroxyphenol => 2-Polyprenyl-6-methoxyphenol. 2-Polyprenyl-6-hydroxyphenol + S-Adenosyl-L-methionine <=> 2-Polyprenyl-6-methoxyphenol + S-Adenosyl-L-homocysteine (R08769, EC 2.1.1.222). Catalysed by 2-polyprenyl-6-hydroxyphenyl methylase / 3-demethylubiquinone-9 3-methyltransferase: ubiG (ECSP_3105).
6) 2-Polyprenyl-6-methoxyphenol => 2-Methoxy-6-all-trans-polyprenyl-1,4-benzoquinol. 2-Polyprenyl-6-methoxyphenol + Oxygen <=> 2-Methoxy-6-all-trans-polyprenyl-1,4-benzoquinol + H2O (R12658, EC 1.14.13.-). Catalysed by 2-octaprenyl-6-methoxyphenol hydroxylase: ubiH (ECSP_3874).
7) 2-Methoxy-6-all-trans-polyprenyl-1,4-benzoquinol => 5-Methoxy-2-methyl-3-(all-trans-polyprenyl)benzene-1,4-diol. S-Adenosyl-L-methionine + 2-Methoxy-6-all-trans-polyprenyl-1,4-benzoquinol <=> S-Adenosyl-L-homocysteine + 5-Methoxy-2-methyl-3-(all-trans-polyprenyl)benzene-1,4-diol (R09737, EC 2.1.1.201). Catalysed by demethylmenaquinone methyltransferase / 2-methoxy-6-polyprenyl-1,4-benzoquinol methylase: ubiE.
8) 5-Methoxy-2-methyl-3-(all-trans-polyprenyl)benzene-1,4-diol => 3-Demethylubiquinol. 5-Methoxy-2-methyl-3-(all-trans-polyprenyl)benzene-1,4-diol + Reduced acceptor + Oxygen <=> 3-Demethylubiquinol + Acceptor + H2O (R12067, EC 1.14.99.60). Catalysed by 3-demethoxyubiquinol 3-hydroxylase: ubiF (ECSP_0713).
9) 3-Demethylubiquinol => Ubiquinol. S-Adenosyl-L-methionine + 3-Demethylubiquinol <=> S-Adenosyl-L-homocysteine + Ubiquinol (R12657, EC 2.1.1.64). Catalysed by 2-polyprenyl-6-hydroxyphenyl methylase / 3-demethylubiquinone-9 3-methyltransferase: ubiG.

[Ubiquinone biosynthesis, O2-independent, prokaryotes, chorismate (+ polyprenyl-PP) => ubiquinol (module M00989, complete in this genome)]
1) Chorismate <=> 4-Hydroxybenzoate. Reaction R01302 (ubiC), as in step 1 of module M00117.
2) 4-Hydroxybenzoate + all-trans-Polyprenyl diphosphate => 4-Hydroxy-3-polyprenylbenzoate. Reaction R05000 (ubiA), as in step 2 of module M00117.
3) 4-Hydroxy-3-polyprenylbenzoate => 2-Polyprenylphenol. Reaction R04985 (ubiD, ubiX, ECSP_3687), as in step 3 of module M00117.
4) 2-Polyprenylphenol => 2-Polyprenyl-6-hydroxyphenol. 2-Polyprenylphenol + Prephenate + Acceptor <=> 2-Polyprenyl-6-hydroxyphenol + Phenylpyruvate + CO2 + Reduced acceptor (R13439, EC 1.97.1.15). Catalysed by 2-(all-trans-polyprenyl)phenol 6-hydroxylase (prephenate) UbiU: yhbU (ECSP_4133); 2-(all-trans-polyprenyl)phenol 6-hydroxylase (prephenate) UbiV: yhbV (ECSP_4134).
5) 2-Polyprenyl-6-hydroxyphenol => 2-Polyprenyl-6-methoxyphenol. Reaction R08769 (ubiG), as in step 5 of module M00117.
6) 2-Polyprenyl-6-methoxyphenol => 2-Methoxy-6-all-trans-polyprenyl-1,4-benzoquinol. 2-Polyprenyl-6-methoxyphenol + Prephenate + Acceptor <=> 2-Methoxy-6-all-trans-polyprenyl-1,4-benzoquinol + Phenylpyruvate + CO2 + Reduced acceptor (R13440, EC 1.97.1.15). Catalysed by 2-(all-trans-polyprenyl)phenol 6-hydroxylase (prephenate) UbiU: yhbU; 2-(all-trans-polyprenyl)phenol 6-hydroxylase (prephenate) UbiV: yhbV.
7) 2-Methoxy-6-all-trans-polyprenyl-1,4-benzoquinol => 5-Methoxy-2-methyl-3-(all-trans-polyprenyl)benzene-1,4-diol. Reaction R09737 (ubiE), as in step 7 of module M00117.
8) 5-Methoxy-2-methyl-3-(all-trans-polyprenyl)benzene-1,4-diol => 3-Demethylubiquinol. 5-Methoxy-2-methyl-3-(all-trans-polyprenyl)benzene-1,4-diol + Prephenate + Acceptor <=> 3-Demethylubiquinol + Phenylpyruvate + CO2 + Reduced acceptor (R13441, EC 1.97.1.15). Catalysed by 2-(all-trans-polyprenyl)phenol 6-hydroxylase (prephenate) UbiU: yhbU; 2-(all-trans-polyprenyl)phenol 6-hydroxylase (prephenate) UbiV: yhbV.
9) 3-Demethylubiquinol => Ubiquinol. Reaction R12657 (ubiG), as in step 9 of module M00117.

[Further reactions]
Phylloquinone => Phylloquinol. Phylloquinone + NADH + H+ <=> Phylloquinol + NAD+ (R03816, EC 1.6.5.2). Catalysed by NAD(P)H dehydrogenase (quinone): wrbA (ECSP_1174); NAD(P)H dehydrogenase (quinone): ytfG (ECSP_5313).
Links 2-Polyprenyl-3-methyl-6-methoxy-1,4-benzoquinone and 2-Polyprenyl-3-methyl-5-hydroxy-6-methoxy-1,4-benzoquinone. 2-Polyprenyl-3-methyl-6-methoxy-1,4-benzoquinone + Reduced acceptor + Oxygen <=> 2-Polyprenyl-3-methyl-5-hydroxy-6-methoxy-1,4-benzoquinone + Acceptor + H2O (R08775, EC 1.14.13.-). Catalysed by 3-demethoxyubiquinol 3-hydroxylase: ubiF.
Menaquinone => Menaquinol. Menaquinone + H+ + NADH <=> Menaquinol + NAD+ (R02964, EC 1.6.5.2). Catalysed by NAD(P)H dehydrogenase (quinone): wrbA; NAD(P)H dehydrogenase (quinone): ytfG.
2-Polyprenyl-6-methoxyphenol + Oxygen <=> 2-Polyprenyl-6-methoxy-1,4-benzoquinone + H2O (R08773, EC 1.14.13.-). Catalysed by 2-octaprenyl-6-methoxyphenol hydroxylase: ubiH.
2-Polyprenyl-6-methoxy-1,4-benzoquinone + S-Adenosyl-L-methionine <=> 2-Polyprenyl-3-methyl-6-methoxy-1,4-benzoquinone + S-Adenosyl-L-homocysteine (R08774). Catalysed by demethylmenaquinone methyltransferase / 2-methoxy-6-polyprenyl-1,4-benzoquinol methylase: ubiE.

[Other genes on the map]
yhbT (ECSP_4132): predicted lipid carrier protein [K24843]

[Compounds on the reference map, across all species]
L-Tyrosine; 4-Hydroxybenzoate; p-Coumaroyl-CoA; Chorismate; Geranyl diphosphate; Geranylgeranyl diphosphate; Ubiquinol; trans-Cinnamate; Homogentisate; 4-Coumarate; Menaquinone; Isochorismate; 3-(4-Hydroxyphenyl)pyruvate; Phylloquinone; alpha-Tocopherol; gamma-Tocopherol; 2-Succinylbenzoate; 4-Hydroxybenzoyl-CoA; 2-Succinylbenzoyl-CoA; Phylloquinol; 1,4-Dihydroxy-2-naphthoate; (R)-3-(4-Hydroxyphenyl)lactate; 4-(beta-D-Glucosyloxy)benzoate; all-trans-Nonaprenyl diphosphate; Phytyl diphosphate; 2-Polyprenylphenol; (1R,6R)-6-Hydroxy-2-succinylcyclohexa-2,4-diene-1-carboxylate; Menaquinol; all-trans-Polyprenyl diphosphate; 4-Hydroxy-3-polyprenylbenzoate; Vitamin K1 epoxide; Spirodilactone; Geranylhydroquinone; 2-Phytyl-1,4-naphthoquinone; delta-Tocopherol; beta-Tocopherol; alpha-Tocotrienol; beta-Tocotrienol; gamma-Tocotrienol; delta-Tocotrienol; 1,4-Dihydroxy-2-naphthoyl-CoA; 2-Methyl-6-phytylquinol; 2,3-Dimethyl-5-phytylquinol; 2-Succinyl-5-enolpyruvyl-6-hydroxy-3-cyclohexene-1-carboxylate; Plastoquinol-9; Futalosine; Dehypoxanthine futalosine; Cyclic dehypoxanthine futalosine; 1,4-Dihydroxy-6-naphthoate; Shikonin; 2-Polyprenyl-6-hydroxyphenol; 2-Polyprenyl-6-methoxyphenol; 3,4-Dihydroxy-5-polyprenylbenzoate; 3-Methoxy-4-hydroxy-5-polyprenylbenzoate; 2-Methyl-6-solanyl-1,4-benzoquinol; Geranyl-hydroxybenzoate; 3''-Hydroxy-geranylhydroquinone; Deoxyshikonin; Dihydroechinofuran; Dihydroshikonofuran; Demethylmenaquinol; 2-Methoxy-6-all-trans-polyprenyl-1,4-benzoquinol; 5-Methoxy-2-methyl-3-(all-trans-polyprenyl)benzene-1,4-diol; 2,3-Epoxymenaquinone; 6-Geranylgeranyl-2-methylbenzene-1,4-diol; 6-Geranylgeranyl-2,3-dimethylbenzene-1,4-diol; 3-[(1-Carboxyvinyl)oxy]benzoate; 6-Amino-6-deoxyfutalosine; Demethylphylloquinol; 3-Demethylubiquinol; 2-Carboxy-1,4-naphthoquinone

[Modules complete in this genome]
Menaquinone biosynthesis, chorismate (+ polyprenyl-PP) => menaquinol (M00116)
Ubiquinone biosynthesis, prokaryotes, chorismate (+ polyprenyl-PP) => ubiquinol (M00117)
Ubiquinone biosynthesis, O2-independent, prokaryotes, chorismate (+ polyprenyl-PP) => ubiquinol (M00989)

[Related pathways]
Oxidative phosphorylation; Phenylalanine, tyrosine and tryptophan biosynthesis; Terpenoid backbone biosynthesis
